Reactions with no subsystem in an organism or community that the file does not name (part 1 of 2)
Subsystem of wt_unconstrained (babakml/FBA_perturbation), a genome-scale metabolic model of an organism or community that the file does not name. It holds 255 reactions and 179 genes.

- Pyridoxamine <=> in the extracellular space. Pyridoxamine exchange, encoded by unknown gene.
- bot + ATP <=> ADP + bp in the cytosol. butyrate kinase (EC 2.7.2.7), encoded by EF1662.
- Phosphate + Butanoyl-CoA <=> bp + CoA in the cytosol. phosphate butyryltransferase (EC 2.3.1.19), encoded by EF1663.
- Adenine <=> in the extracellular space. Adenine exchange, encoded by unknown gene.
- Ammonium <=> in the extracellular space. Ammonium exchange, encoded by unknown gene.
- 2mbut <=> in the extracellular space. 2-methyl-butanoate exchange, encoded by unknown gene.
- H+ + L-Aspartate <=> CO2 + L-Alanine in the cytosol. aspartate 1-decarboxylase (EC 4.1.1.12), encoded by EF1037.
- L-Serine + Pyruvate <=> L-Alanine + Hydroxypyruvate in the cytosol. serine--pyruvate transaminase (EC 2.6.1.51), encoded by EF2994.
- L-Alanine + Pyridoxal <=> Pyruvate + H+ + Pyridoxamine in the cytosol. alanine transaminase, encoded by unknown gene.
- sephchc <=> shchc + Pyruvate in the cytosol. SHCHC synthase (EC 4.2.99.20), encoded by EF0449.
- D 4 Hydroxy 2 oxoglutarate <=> Pyruvate + oac in the cytosol. 4-hydroxy-2-oxoglutarate aldolase (EC 4.1.3.16), encoded by EF0423 or EF3134 or EF2266.
- L-Malate + NAD+ <=> Pyruvate + NADH + CO2 in the cytosol. malic enzyme (NAD) (EC 1.1.1.38), encoded by EF3316 or EF1206.
- Pyruvate + Glyceraldehyde 3-phosphate <=> 2-Dehydro-3-deoxy-D-gluconate 6-phosphate in the cytosol. 2-dehydro-3-deoxy-phosphogluconate aldolase (EC 4.1.2.14), encoded by EF0423 or EF3134 or EF2266.
- shchc <=> H2O + osb in the cytosol. O-succinylbenzoate synthase (EC 4.2.1.113), encoded by EF0450 or EF1511.
- osb + ATP + CoA <=> Diphosphate + osbcoa + AMP in the cytosol. O-succinylbenzoate—CoA ligase (EC 6.2.1.26), encoded by EF0446.
- 3-Methyl-2-oxobutanoate + NAD+ + CoA <=> CO2 + ibutcoa + NADH in the cytosol. valineIsobutanoate degradation for energy 1, encoded by unknown gene.
- ibutcoa + Phosphate <=> CoA + ibutp in the cytosol. valineIsobutanoate degradation for energy 2, encoded by unknown gene.
- ibutp + ADP <=> ibut + ATP in the cytosol. valineIsobutanoate degradation for energy 3, encoded by unknown gene.
- L-Alanine <=> in the extracellular space. L-Alanine exchange, encoded by unknown gene.
- H2O + L-Lactaldehyde + NAD+ <=> L-Lactate + 2 H+ + NADH in the cytosol. lactaldehyde dehydrogenase, encoded by unknown gene.
- H2O + acmam6p <=> L-Lactate + N-Acetyl-D-glucosamine 6-phosphate in the cytosol. N-acetylmuramic acid 6-phosphate etherase (EC 4.2.1.126), encoded by EF0459 or EF2436.
- N-Acetyl-D-mannosamine 6-phosphate <=> N-Acetyl-D-glucosamine 6-phosphate in the cytosol. N-acetylmannosamine 6-phoshpate epimerase, encoded by EF0069 or EF0540.
- Guanine <=> in the extracellular space. Guanine exchange, encoded by unknown gene.
- Chorismate <=> Isochorismate in the cytosol. isochorismate synhtase (EC 5.4.4.2), encoded by EF0447.
- 2-Oxoglutarate + H+ + Isochorismate <=> CO2 + sephchc in the cytosol. SEPHCHC synthase (EC 2.2.1.9), encoded by EF0448.
- Thymidine <=> in the extracellular space. Thymidine exchange, encoded by unknown gene.
- 2-phenylethylamine (2phea_c) <=> 2-phenylethylamine (2phea_e) in the cell. 2-phenylethylamine transporter, encoded by unknown gene.
- L-Ribulose 5-phosphate <=> L-Xylulose 5-phosphate in the cytosol. L-ribulose 5-phosphate 3-epimerase, encoded by EF3118 or EF1130.
- 3hlg6p <=> CO2 + L-Xylulose 5-phosphate in the cytosol. 3-dehydro-L-gluonate 6-phosphate decarboxylase (EC 4.1.1.85), encoded by EF1129.
- 2 Acetyl-CoA <=> Acetoacetyl-CoA + CoA in the cytosol. acetyl-CoA C-acetyltransferase (EC 2.3.1.9), encoded by EF1364.
- L-Tryptophan <=> in the extracellular space. L-Tryptophan exchange, encoded by unknown gene.
- Glycine <=> in the extracellular space. Glycine exchange, encoded by unknown gene.
- L-Methionine <=> in the extracellular space. L-Methionine exchange, encoded by unknown gene.
- L-Arginine <=> in the extracellular space. L-Arginine exchange, encoded by unknown gene.
- NADP+ + 6-Phospho-D-gluconate <=> CO2 + NADPH + D-Ribulose 5-phosphate in the cytosol. phosphogluconate dehydrogenase (EC 1.1.1.44), encoded by EF1049 or EF1606 or EF0291 or EF3142 or EF1411 or EF1238 or EF0271 or EF1243.
- bal + NAD+ + CoA <=> Butanoyl-CoA + H+ + NADH in the cytosol. acetaldehyde dehydrogenase (bifunctional butanal) (EC 1.2.1.10), encoded by EF0900.
- L-Glutamine <=> in the extracellular space. L-Glutamine exchange, encoded by unknown gene.
- 83 H2O + 83 UDPglucose <=> 82 UDP + UMP + dextran + 84 H+ in the cytosol. Dextran presumable PS in envelop EFA, encoded by EF2150.
- 0.001 dextran + 0.027 EPA_PS + 0.378 CPS1_PS <=> 0.406 CPS_EFA in the cytosol. synthesis of capsule and wall PS, encoded by unknown gene.
- 0.01378 WTA_EFA + 1e-05 PreZ + 0.0002 CoA + 0.1462 PG_EFA + 0.1294 CPS_EFA + 0.00243 PROT_LPL_v6_0 + 27.2 ATP + 0.000625 pg_LPL + 0.00013 LTA_EFA + 1e-05 Biotin + 0.0002 Undecaprenyl diphosphate + 0.0002 NAD+ + 0.000617 DNA_LPL + 0.002784 RNA_LPL + 1e-05 Thiamine diphosphate + 27.2 H2O + 1e-05 5,6,7,8-Tetrahydrofolate + 1.8e-05 clpn_LPL + 1e-06 Pyridoxal 5'-phosphate + 0.000164 alapg_LPL => 27.2 ADP + 27.2 Phosphate + 27.2 H+ in the cytosol. biomass equation LPL specific, encoded by unknown gene.
- H2O + 4 UDPglucose + UDPgalactose <=> 4 UDP + 6 H+ + UMP + CPS1_PS in the cytosol. capsule-polysaccharide EFA presumably cps gene cluster, encoded by unknown gene.
- 2 UDP-N-acetyl-D-glucosamine + 2 uacgal + H2O + DTDPglucose + UDPgalactose + 4 dtdpddm <=> 11 H+ + 4 UDP + EPA_PS + UMP + 5 DTDP in the cytosol. tetraheteropolysaccharide EFA presumably epa gene cluster, encoded by EF2150.
- Undecaprenyl phosphate + UDP-N-acetylmuramoyl-L-alanyl-D-glutamyl-L-lysyl-D-alanyl-D-alanine <=> Undecaprenyl-diphospho-N-acetylmuramoyl-L-alanyl-D-glutamyl-L-lysyl-D-alanyl-D-alanine + UMP in the cytosol. phospho-N-acetylmuramoyl-pentapeptide-transferase (L-lysine) (EC 2.7.8.13), encoded by EF0992.
- UDP-N-acetyl-D-glucosamine + Undecaprenyl-diphospho-N-acetylmuramoyl-L-alanyl-D-glutamyl-L-lysyl-D-alanyl-D-alanine <=> UDP + H+ + Undecaprenyl-diphospho-N-acetylmuramoyl-(N-acetylglucosamine)-L-alanyl-D-glutamyl-L-lysyl-D-alanyl-D-alanine in the cytosol. UDP-N-acetylglucosamine-N-acetylmuramyl-(pentapeptide)pyrophosphoryl-undecaprenol N-acetylglucosamine transferase (EC 2.4.1.227), encoded by EF0994.
- 0.31 mpg2lac + 0.69 uaaAglac + 0.69 Undecaprenyl-diphospho-N-acetylmuramoyl-(N-acetylglucosamine)-L-alanyl-D-glutamyl-L-lysyl-D-alanyl-D-alanine + 2 H2O + 0.31 mpg2ala <=> PG_EFA + 2 Undecaprenyl diphosphate + D-Alanine + D-Lactate in the cytosol. peptidoglycan glycosyltransferase, encoded by (EF0680 and EF0991 and EF2857 and EF1148 and EF3129 and EF2908 and EF2476) or (EF0680 and EF0991 and EF1148 and EF3129 and EF1740 and EF2908 and EF2476).
- L-Glutamate + 4 D-Alanine + L-Lysine + WTA <=> WTA_EFA in the cytosol. Wall Teichoic Acid Modification, encoded by EF2746 and EF2747 and EF2748 and EF2749.
- 7.92 D-Alanine + 0.01 LTAglc + 7.92 ATP <=> 7.92 Phosphate + 7.92 ADP + 0.01 LTA_EFA in the cytosol. D-Alanine lipoteichoic acid ligase (EC 6.3.2.16), encoded by EF2746 and EF2747 and EF2748 and EF2749.
- 2 D-Alanine + ATP <=> Phosphate + D-Alanyl-D-alanine + ADP + H+ in the cytosol. D-alanine-D-alanine ligase (reversible) (EC 6.3.2.4), encoded by EF0843.
- D-Alanyl-D-alanine + UDP-N-acetylmuramoyl-L-alanyl-D-glutamyl-L-lysine + ATP <=> ADP + Phosphate + H+ + UDP-N-acetylmuramoyl-L-alanyl-D-glutamyl-L-lysyl-D-alanyl-D-alanine in the cytosol. UDP-N-acetylmuramoyl-L-alanyl-D-glutamyl-L-lysyl-D-alanyl-D-alanine synthetase (EC 6.3.2.10), encoded by EF0845.
- H2O + D-Alanyl-D-alanine <=> 2 D-Alanine in the cytosol. D-Ala-D-Ala dipeptidase (EC 3.4.13.22), encoded by EF2293.
- D-Alanine + ATP + D-Lactate <=> Phosphate + alalac + ADP in the cytosol. D-alanine—(R)-lactate ligase (EC 6.1.2.1), encoded by EF2294.
- alalac + UDP-N-acetylmuramoyl-L-alanyl-D-glutamyl-L-lysine + ATP <=> ADP + Phosphate + uAglac + H+ in the cytosol. UDP-N-acetylmuramoyl-L-alanyl-D-glutamyl-L-lysyl-D-alanyl-D-alanine synthetase (EC 6.3.2.10), encoded by EF0845.
- Undecaprenyl phosphate + uAglac <=> UMP + uaAglac in the cytosol. phospho-N-acetylmuramoyl-pentapeptide-transferase (L-lysine) (EC 2.7.8.13), encoded by EF0992.
- UDP-N-acetyl-D-glucosamine + uaAglac <=> UDP + H+ + uaaAglac in the cytosol. UDP-N-acetylglucosamine-N-acetylmuramyl-(pentapeptide)pyrophosphoryl-undecaprenol N-acetylglucosamine transferase (EC 2.4.1.227), encoded by EF0994.
- L-Alanyl-tRNA(Ala) + uaaAglac <=> TRNA(Ala) + mpglac in the cytosol. UDP-N-acetylmuramoylpentapeptide-lysine-N6-alanyltransferase, encoded by EF2658.
- L-Alanyl-tRNA(Ala) + mpglac <=> TRNA(Ala) + mpg2lac in the cytosol. UDP-N-acetylmuramoylpentapeptide-lysine-N6-L-alanine-alanyltransferase, encoded by EF2150.
- L-Alanyl-tRNA(Ala) + 0.01 pg_LPL <=> TRNA(Ala) + 0.01 alapg_LPL in the cytosol. lysylphosphatidyl-glycerol synthetase, encoded by EF3148.
- mpgala + L-Alanyl-tRNA(Ala) <=> TRNA(Ala) + mpg2ala in the cytosol. UDP-N-acetylmuramoylpentapeptide-lysine-N6-L-alanine-alanyltransferase, encoded by EF2150.
- 0.011 L-Cysteinyl-tRNA(Cys) + 0.06 L-Aspartyl-tRNA(Asp) + 0.04 L-Prolyl-tRNA(Pro) + 0.006 L-Tryptophanyl-tRNA(Trp) + 0.306 ATP + 0.056 L-Seryl-tRNA(Ser) + 2 GTP + 0.064 L-Threonyl-tRNA(Thr) + 2.306 H2O + 0.043 L-Isoleucyl-tRNA(Ile) + 0.083 L-Glutaminyl-tRNA(Gln) + 0.125 L-Alanyl-tRNA(Ala) + 0.034 L-Phenylalanyl-tRNA(Phe) + 0.023 L-Glutamyl-tRNA(Glu) + 0.04 L-Arginyl-tRNA(Arg) + 0.06 L-Valyl-tRNA(Val) + 0.078 L-Leucyl-tRNA(Leu) + 0.022 L-Methionyl-tRNA (Met) + 0.028 L-Tyrosyl-tRNA(Tyr) + 0.017 L-Histidyl-tRNA(His) + 0.084 Glycyl-tRNA(Gly) + 0.06 L-Asparaginyl-tRNA(Asn) + 0.066 L-Lysine-tRNA (Lys) <=> 0.011 TRNA(Cys) + 0.04 TRNA(Arg) + 0.04 TRNA(Pro) + 0.006 TRNA(Trp) + 0.066 TRNA(Lys) + 0.064 TRNA(Thr) + 0.017 TRNA(His) + 0.06 TRNA Asn C10H17O10PR2 + 0.034 TRNA(Phe) + 2.306 H+ + 0.125 TRNA(Ala) + 2 GDP + 0.06 TRNA(Val) + 0.306 ADP + 0.001 PROT_LPL_v6_0 + 0.028 TRNA(Tyr) + 0.106 TRNA (Glu) + 0.022 TRNA(Met) + 2.306 Phosphate + 0.084 TRNA(Gly) + 0.056 TRNA(Ser) + 0.06 TRNA(Asp) + 0.078 TRNA(Leu) + 0.043 TRNA(Ile) in the cytosol. protein synthesis_LPL belonging to biomass version 6.0, encoded by unknown gene.
- Undecaprenyl-diphospho-N-acetylmuramoyl-(N-acetylglucosamine)-L-alanyl-D-glutamyl-L-lysyl-D-alanyl-D-alanine + L-Alanyl-tRNA(Ala) <=> mpgala + TRNA(Ala) in the cytosol. UDP-N-acetylmuramoylpentapeptide-lysine-N6-alanyltransferase, encoded by EF2658.
- H2O + L-Asparaginyl-tRNA(Asn) <=> L-Asparagine + TRNA Asn C10H17O10PR2 in the cytosol. aminoacyl-tRNA hydrolase (L-asparagine), encoded by unknown gene.
- H2O + L-Glutamyl-tRNA(Glu) <=> L-Glutamate + TRNA (Glu) in the cytosol. aminoacyl-tRNA hydrolase (L-glutamate), encoded by unknown gene.
- L-Glutamyl-tRNA(Glu) + L-Glutamine + H2O + ATP <=> L-Glutamate + ADP + Phosphate + L-Glutaminyl-tRNA(Gln) + H+ in the cytosol. glutamyl-tRNA(Gln):L-glutamine amido-ligase (ADP-forming) (EC 6.3.5.-), encoded by EF0726 and EF0724 and EF0725.
- H2O + L-Glutaminyl-tRNA(Gln) <=> L-Glutamine + TRNA (Glu) in the cytosol. aminoacyl-tRNA hydrolase (L-glutamine), encoded by unknown gene.
- L-Aspartyl-tRNA(Asp) + L-Glutamine + H2O + ATP <=> L-Glutamate + L-Asparaginyl-tRNA(Asn) + Phosphate + ADP + H+ in the cytosol. aspartyl-tRNA(Asn):L-glutamine amido-ligase (ADP-forming) (EC 6.3.5.6), encoded by EF0726 and EF0724 and EF0725.
- 2-Oxoglutarate + L-Aspartate <=> L-Glutamate + Oxaloacetate in the cytosol. aspartate transaminase (EC 2.6.1.1), encoded by EF2372.
- 2 L-Glutamate + NADP+ <=> NADPH + L-Glutamine + 2-Oxoglutarate + H+ in the cytosol. glutamate synthase (NADPH) (EC 1.4.1.13), encoded by EF2560.
- 2-Oxoglutarate + L-Phenylalanine <=> L-Glutamate + Phenylpyruvate in the cytosol. phenylalanine transaminase (EC 2.6.1.5), encoded by EF1706.
- 2-Oxoglutarate + H+ + L-Methionine <=> L-Glutamate + 4-Methylthio-2-oxobutanoate in the cytosol. methionine transaminase (EC 2.6.1.88), encoded by EF1706.
- L-Glutamate + ATP + L-Cysteine <=> Gamma-L-Glutamyl-L-cysteine + Phosphate + ADP + H+ in the cytosol. glutamate-cysteine ligase (EC 6.3.2.2), encoded by EF3089.
- H+ + Prephenate <=> H2O + CO2 + Phenylpyruvate in the cytosol. prephenate dehydratase (EC 4.2.1.51), encoded by EF1568.
- L-Phenylalanine <=> in the extracellular space. L-Phenylalanine exchange, encoded by unknown gene.
- ATP + H+ + ncamrnt <=> Diphosphate + NAD+ in the cytosol. nicotinamide-nucleotide adenylyltransferase (nicotinamide) (EC 2.7.7.18), encoded by EF2871.
- Nicotinate D-ribonucleotide + H+ + ATP <=> Diphosphate + Deamino-NAD+ in the cytosol. nicotinate-nucleotide adenylyltransferase (nicotinate) (EC 2.7.7.18), encoded by EF2871.
- Spermidine <=> in the extracellular space. Spermidine exchange, encoded by unknown gene.
- 4-Methyl-2-oxopentanoate + NAD+ + CoA <=> CO2 + ivalcoa + NADH in the cytosol. leucineIsovalerate degradation for energy 1, encoded by unknown gene.
- ivalcoa + Phosphate <=> CoA + ivalp in the cytosol. leucineIsovalerate degradation for energy 2, encoded by unknown gene.
- ivalp + ADP <=> Isovalerate + ATP in the cytosol. leucineIsovalerate degradation for energy 3, encoded by unknown gene.
- ATP + mev_R <=> ADP + H+ + R 5 Phosphomevalonate in the cytosol. mevalonate kinase (EC 2.7.1.36), encoded by EF0904.
- Succinate <=> in the extracellular space. Succinate exchange, encoded by unknown gene.
- H2O + Xanthosine <=> Xanthine + D-Ribose in the cytosol. purine nucleosidase (xanthosine) (EC 3.2.2.1), encoded by EF1921 or EF2587.
- H2O + Adenosine <=> Adenine + D-Ribose in the cytosol. purine nucleosidase (adenosine) (EC 3.2.2.1), encoded by EF1921 or EF2587.
- H2O + Guanosine <=> Guanine + D-Ribose in the cytosol. purine nucleosidase (guanosine) (EC 3.2.2.1), encoded by EF1921 or EF2587.
- H2O + ncamrns <=> D-Ribose + H+ + Nicotinamide in the cytosol. purine nucleosidase (nicotinamide) (EC 3.2.2.1), encoded by EF1921 or EF2587.
- H2O + Nicotinamide <=> Nicotinate + Ammonium in the cytosol. nicotinamidase, reversible (EC 3.5.1.19), encoded by EF3192 or EF3090.
- Phosphate + ncamrns <=> H+ + Alpha-D-Ribose 1-phosphate + Nicotinamide in the cytosol. purine-nucleoside phosphatase (nicotinamide) (EC 2.4.2.1), encoded by EF0186 or EF0187.
- H2O + Inosine <=> D-Ribose + Hypoxanthine in the cytosol. purine nucleosidase (inosine) (EC 3.2.2.1), encoded by EF1921 or EF2587.
- Riboflavin <=> in the extracellular space. Riboflavin exchange, encoded by unknown gene.
- Phosphate + 6-Phospho-beta-D-glucosyl-(1,4)-D-glucose <=> D-Glucose 6-phosphate + D-Glucose 1-phosphate in the cytosol. cellobiose 6-phosphate phosphorylase, encoded by EF1239.
- Alpha-D-Galactose 1-phosphate + UDPglucose <=> UDPgalactose + D-Glucose 1-phosphate in the cytosol. UDP-glucose—hexose-1-phosphate uridylyltransferase (EC 2.7.7.12), encoded by EF1071 or EF2782.
- Phosphate + Alpha,alpha'-Trehalose 6-phosphate <=> D-Glucose 6-phosphate + D-Glucose 1-phosphate in the cytosol. trehalose 6-phosphate phosphorylase (EC 2.4.1.216), encoded by EF3157.
- Phosphate + mal6p <=> D-Glucose 6-phosphate + D-Glucose 1-phosphate in the cytosol. maltose 6-phosphate phosphorylase (EC 2.4.1.8), encoded by EF0957.
- D-Glucose 6-phosphate + NADP+ <=> NADPH + H+ + 6-phospho-D-glucono-1,5-lactone in the cytosol. glucose 6-phosphate dehydrogenase (EC 1.1.1.49), encoded by EF1004.
- H2O + 6-Phospho-beta-D-glucosyl-(1,4)-D-glucose <=> D-Glucose 6-phosphate + D-Glucose in the cytosol. 6-phospho-beta-glucosidase, encoded by unknown gene.
- H2O + Sucrose <=> D-Fructose + D-Glucose in the cytosol. alpha-glucoside glucohydrolase (EC 3.2.1.48), encoded by EF1602 or EF1349.
- ATP + D-Fructose <=> ADP + H+ + D-Fructose 6-phosphate in the cytosol. fructokinase (EC 2.7.1.4), encoded by EF1179.
- Glyceraldehyde 3-phosphate + Sedoheptulose 7-phosphate <=> D-Erythrose 4-phosphate + D-Fructose 6-phosphate in the cytosol. transaldolase (EC 2.2.1.2), encoded by EF3304.
- D-Erythrose 4-phosphate + H2O + Phosphoenolpyruvate <=> 2-Dehydro-3-deoxy-D-arabino-heptonate 7-phosphate + Phosphate in the cytosol. 3-deoxy-D-arabino-heptulosonate 7-phosphate synthetase (EC 4.1.2.15), encoded by EF1562.
- H2O + D-Fructose 1,6-bisphosphate <=> Phosphate + D-Fructose 6-phosphate in the cytosol. Fructose-bisphosphatase (EC 3.1.3.11), encoded by EF1503.
- D-Glucose <=> D-Fructose in the cytosol. xylose isomerase (EC 5.3.1.5), encoded by EF0556.
- H2O + Raffinose <=> D-Fructose + Melibiose in the cytosol. β-fructofuranosidase (EC 3.2.1.26), encoded by EF1603.
- H2O + Lactose <=> D-Galactose + D-Glucose in the cytosol. beta-galactosidase (EC 3.2.1.23), encoded by EF1851 or EF2709 or EF0813.
- D-Galactose <=> Alpha D galactose in the cytosol. aldose 1-epimerase (EC 5.1.3.3), encoded by EF1068 or EF0955.
- Alpha D galactose + ATP <=> Alpha-D-Galactose 1-phosphate + H+ + ADP in the cytosol. galactokinase (EC 2.7.1.6), encoded by EF1069.
- GTP <=> Diphosphate + PreZ in the cytosol. precursor Z synthase, encoded by EF1396 and EF1391 and EF1392 and EF1393.
- Thiamin monophosphate + ATP <=> ADP + Thiamine diphosphate in the cytosol. thiamine-phosphate kinase, encoded by unknown gene.
- gal6p <=> tag6p in the cytosol. galactose 6-phosphate isomerase subunit lacB (EC 5.3.1.26), encoded by EF1835 and EF1834.
- H2O + gala6p <=> tag6p + Ammonium in the cytosol. galactosamine 6-phosphate deaminase, encoded by unknown gene.
- tag6p + ATP <=> ADP + H+ + tagbp in the cytosol. phosphofructokinase (tagatose) (EC 2.7.1.11), encoded by EF1045 or EF2265.
- tagbp <=> Glyceraldehyde 3-phosphate + Dihydroxyacetone phosphate in the cytosol. Tagatose-bisphosphate aldolase (EC 4.1.2.40), encoded by EF0696 or EF1807.
- L-Citrulline <=> in the extracellular space. Citrulline exchange, encoded by unknown gene.
- CO2 <=> in the extracellular space. CO2 exchange, encoded by unknown gene.
- typtamine (trpa_c) <=> typtamine (trpa_e) in the cell. tryptamine transporter, encoded by unknown gene.
- L-Proline <=> in the extracellular space. L-Proline exchange, encoded by unknown gene.
- Glycolate <=> in the extracellular space. Glycolate exchange, encoded by unknown gene.
- L Ornithine <=> in the extracellular space. Ornithine exchange, encoded by unknown gene.
- Ethanolamine <=> Acetaldehyde + Ammonium in the cytosol. ethanolamine deaminase (EC 4.3.1.7), encoded by EF1629 and EF1627.
- H2O + ncamrnt <=> Phosphate + ncamrns in the cytosol. 3',5'-cyclic-nucleotide phosphodiesterase (nicotinamine) (EC 3.1.3.5), encoded by EF0062.
- D-Lactate <=> in the extracellular space. D-lactate exchange, encoded by unknown gene.
- Nicotinate <=> in the extracellular space. Nicotinate exchange, encoded by unknown gene.
- H+ <=> in the extracellular space. H+ exchange, encoded by unknown gene.
- H2O + L-Arginine <=> L-Citrulline + Ammonium in the cytosol. arginine deaminase (EC 3.5.3.6), encoded by EF0104.
- Sulfate <=> in the extracellular space. Sulfate exchange, encoded by unknown gene.
- NAD+ + CoA + (S)-3-Methyl-2-oxopentanoate <=> CO2 + 2mbutcoa + NADH in the cytosol. isoleucine2methylbutanoate degradation for energy 1, encoded by unknown gene.
- Phosphate + 2mbutcoa <=> 2mbutp + CoA in the cytosol. isoleucine2methylbutanoate degradation for energy 2, encoded by unknown gene.
- 2mbutp + ADP <=> ATP + 2mbut in the cytosol. isoleucine2methylbutanoate degradation for energy 3, encoded by unknown gene.
- Nitrate <=> in the extracellular space. Nitrate exchange, encoded by unknown gene.
- ATP + Undecaprenol <=> ADP + H+ + Undecaprenyl phosphate in the cytosol. undecaprenol kinase (EC 2.7.1.66), encoded by EF2439.
- L-Histidine <=> in the extracellular space. L-Histidine exchange, encoded by unknown gene.
- L-Aspartate <=> in the extracellular space. L-Aspartate exchange, encoded by unknown gene.